Organism: Pseudomonas aeruginosa
Category: Metabolite Pathway / Metabolic
Propagated by homology from SMP0001242

## Description
Phospholipids are membrane components in E. coli. The major phospholipids of E. coli are phosphatidylethanolamine, phosphatidylglycerol, and cardiolipin. All phospholipids contain sn-glycerol-3-phosphate esterified with fatty acids at the sn-1 and sn-2 positions. The reaction starts from a glycerone phosphate (dihydroxyacetone phosphate) produced in glycolysis. The glycerone phosphate is transformed into an sn-glycerol 3-phosphate (glycerol 3 phosphate) by NADPH-driven glycerol-3-phosphate dehydrogenase. sn-Glycerol 3-phosphate is transformed to a 1-acyl-sn-glycerol 3-phosphate (lysophosphatidic acid). This can be achieved by an sn-glycerol-3-phosphate acyltransferase that interacts either with a long-chain acyl-CoA or with an acyl-[acp]. The 1-acyl-sn-glycerol 3-phosphate is transformed into a 1,2-diacyl-sn-glycerol 3-phosphate (phosphatidic acid) through a 1-acylglycerol-3-phosphate O-acyltransferase. This compound is then converted into a CPD-diacylglycerol through a CTP phosphatidate cytididyltransferase. CPD-diacylglycerol can be transformed either into an L-1-phosphatidylserine or an L-1-phosphatidylglycerol-phosphate through a phosphatidylserine synthase or a phosphatidylglycerophosphate synthase, respectively. The L-1-phosphatidylserine transforms into L-1-phosphatidylethanolamine through a phosphatidylserine decarboxylase. On the other hand, L-1-phosphatidylglycerol-phosphate gets transformed into an L-1-phosphatidyl-glycerol through a phosphatidylglycerophosphatase. These 2 products combine to produce a cardiolipin and an ethanolamine. The L-1 phosphatidyl-glycerol can also interact with cardiolipin synthase resulting in a glycerol and a cardiolipin.

Pathway: Phospholipid Biosynthesis CL(16:0/15:0cycw5/16:0/16:0) (SMP0649980)